UDP-N-acetyl-D-glucosamine biosynthesis I in an organism or community that the file does not name
Subsystem of GCA_003479805.1 (dienerlab/2026_strain_course), a genome-scale metabolic model of an organism or community that the file does not name. It holds 9 reactions and 4 genes.

1. D-glucose-6-phosphate aldose-ketose-isomerase (rxn00558_c0), EC 5.3.1.9
   D-glucose-6-phosphate <=> D-fructose-6-phosphate  (cytosol)
   Genes: QUHV01000003_1_66

2. L-glutamine:D-fructose-6-phosphate isomerase (deaminating) (rxn00555_c0), EC 2.6.1.16
   L-Glutamine + D-fructose-6-phosphate <=> L-Glutamate + D-Glucosamine phosphate  (cytosol)
   Genes: QUHV01000002_1_68

3. L-glutamine:D-fructose-6-phosphate isomerase (deaminating) (rxn15064_c0), EC 2.6.1.16
   L-Glutamine + 6-O-phosphonato-beta-D-fructofuranose <=> L-Glutamate + D-Glucosamine phosphate  (cytosol)
   Genes: QUHV01000002_1_68

4. D-Glucosamine 1-phosphate 1,6-phosphomutase (rxn01485_c0), EC 5.4.2.10
   D-Glucosamine1-phosphate <=> D-Glucosamine phosphate  (cytosol)
   Genes: QUHV01000013_1_18

5. beta-D-Glucose 6-phosphate ketol-isomerase (rxn02380_c0), EC 5.3.1.9
   beta-D-Glucose 6-phosphate <=> D-fructose-6-phosphate  (cytosol)
   Genes: QUHV01000003_1_66

6. alpha-D-Glucose 6-phosphate ketol-isomerase (rxn01977_c0), EC 5.3.1.9
   D-glucose-6-phosphate <=> beta-D-Glucose 6-phosphate  (cytosol)
   Genes: QUHV01000003_1_66

7. Acetyl-CoA:D-glucosamine-1-phosphate N-acetyltransferase (rxn03638_c0), EC 2.3.1.157
   Acetyl-CoA + D-Glucosamine1-phosphate => H+ + CoA + N-Acetyl-D-glucosamine1-phosphate  (cytosol)
   Genes: QUHV01000010_1_37

8. UTP:N-acetyl-alpha-D-glucosamine-1-phosphate uridylyltransferase (rxn00293_c0), EC 2.7.7.23
   UTP + N-Acetyl-D-glucosamine1-phosphate <=> PPi + UDP-N-acetylglucosamine  (cytosol)
   Genes: QUHV01000010_1_37

9. alpha-D-Glucose 6-phosphate ketol-isomerase (rxn15364_c0), EC 5.3.1.9
   6-O-phosphonato-alpha-D-glucopyranose <=> 6-O-phosphonato-beta-D-fructofuranose  (cytosol)
   Genes: QUHV01000003_1_66

Genes: QUHV01000010_1_37, QUHV01000002_1_68, QUHV01000003_1_66, QUHV01000013_1_18